Cationic antimicrobial peptide (CAMP) resistance - Shewanella sp. WE21
KEGG pathway shew01503
Organism: Shewanella sp. WE21 (Prokaryotes > Bacteria > other Gammaproteobacteria > Shewanella)
The steps and any description are KEGG's general ones. This genome's genes are matched to them by orthology.
Class: Human Diseases > Drug resistance: antimicrobial

[Interactions and regulation (reference wiring, genes placed by orthology)]
- C18G peptide activates CKQ84_06960 [phoQ]/CKQ84_21365 [phoQ].
- CKQ84_06960 [phoQ]/CKQ84_21365 [phoQ] activates CKQ84_06955 [phoP]/CKQ84_21360 [phoP].
- Polymyxin B (INN)/Colistin (INN) activates CKQ84_03510 [parS].
- CKQ84_23375 [sapA] binds CKQ84_23380 [sapB].
- CKQ84_09575 [cpxA] activates CKQ84_09580 [cpxR]/CKQ84_20410 [cpxR].
- CKQ84_09580 [cpxR]/CKQ84_20410 [cpxR] induces expression of CKQ84_04545 [amiABC], CKQ84_12650 [ldtA_B_C_E], CKQ84_05860 [dsbA]/CKQ84_17055 [dsbA] and CKQ84_01055 [PPIA]/CKQ84_03650 [PPIA].
- CKQ84_23390 [sapD] binds CKQ84_23380 [sapB].
- CKQ84_23395 [sapF] binds CKQ84_23385 [sapC].
- CKQ84_07130 [acrA] group (CKQ84_07130 [acrA], CKQ84_07210 [acrA], CKQ84_11305 [acrA], CKQ84_13960 [acrA], CKQ84_16430 [acrA], CKQ84_17650 [acrA], CKQ84_21460 [acrA]) binds CKQ84_07125 [acrB] group (CKQ84_07125 [acrB], CKQ84_07215 [acrB], CKQ84_11310 [acrB], CKQ84_13955 [acrB], CKQ84_16425 [acrB], CKQ84_17655 [acrB], CKQ84_21465 [acrB]).
- The complex of CKQ84_07130 [acrA] group + CKQ84_07125 [acrB] group binds CKQ84_10960 [tolC]/CKQ84_12040 [tolC].
- CKQ84_00450 [lpxA] activates KDO2-lipid A.

[Genes]
- CKQ84_06960: ATP-binding protein [K07637; EC 2.7.13.3]
- CKQ84_21365: ATP-binding protein [K07637; EC 2.7.13.3]
- CKQ84_06955: DNA-binding response regulator [K07660]
- CKQ84_21360: DNA-binding response regulator [K07660]
- CKQ84_03510: two-component sensor histidine kinase [K18072; EC 2.7.13.3]
- CKQ84_20180: phosphoethanolamine transferase [K03760; EC 2.7.8.43]
- CKQ84_23375: ABC transporter substrate-binding protein [K19226]
- CKQ84_23380: ABC transporter permease [K19227]
- CKQ84_23385: peptide ABC transporter permease [K19228]
- CKQ84_23390: peptide ABC transporter ATP-binding protein [K19229]
- CKQ84_23395: peptide ABC transporter ATP-binding protein [K19230]
- CKQ84_09575: two-component sensor histidine kinase [K07640; EC 2.7.13.3]
- CKQ84_09580: DNA-binding response regulator [K07662]
- CKQ84_20410: DNA-binding response regulator [K07662]
- CKQ84_04545: N-acetylmuramoyl-L-alanine amidase [K01448; EC 3.5.1.28]
- CKQ84_12650: L,D-transpeptidase [K19236]
- CKQ84_05860: disulfide bond formation protein DsbA [K03673; EC 1.8.4.15]
- CKQ84_17055: disulfide bond formation protein DsbA [K03673; EC 1.8.4.15]
- CKQ84_01055: peptidylprolyl isomerase [K03767; EC 5.2.1.8]
- CKQ84_03650: peptidylprolyl isomerase [K03767; EC 5.2.1.8]
- CKQ84_07130: efflux transporter periplasmic adaptor subunit [K03585]
- CKQ84_07210: efflux transporter periplasmic adaptor subunit [K03585]
- CKQ84_11305: efflux transporter periplasmic adaptor subunit [K03585]
- CKQ84_13960: efflux transporter periplasmic adaptor subunit [K03585]
- CKQ84_16430: efflux RND transporter periplasmic adaptor subunit [K03585]
- CKQ84_17650: efflux transporter periplasmic adaptor subunit [K03585]
- CKQ84_21460: efflux transporter periplasmic adaptor subunit [K03585]
- CKQ84_07125: hydrophobe/amphiphile efflux-1 family RND transporter [K18138]
- CKQ84_07215: acriflavin resistance protein [K18138]
- CKQ84_11310: acriflavin resistance protein [K18138]
- CKQ84_13955: multidrug transporter AcrB [K18138]
- CKQ84_16425: multidrug transporter AcrB [K18138]
- CKQ84_17655: AcrB/AcrD/AcrF family protein [K18138]
- CKQ84_21465: acriflavin resistance protein [K18138]
- CKQ84_10960: transporter [K12340]
- CKQ84_12040: outer membrane channel protein TolC [K12340]
- CKQ84_00450: acyl-ACP--UDP-N-acetylglucosamine O-acyltransferase [K00677; EC 2.3.1.129]
